One subsystem of AGORA 1.03 Corynebacterium ureicelerivorans, a genome-scale metabolic model of Corynebacterium ureicelerivorans: 7 reactions and 10 genes.

reaction | equation | compartment | EC | gene rule | PMID
N-acetylglutamate synthase | Acetyl-CoA + L-glutamate(1-) => N-acetyl-L-glutamate(2-) + CoA + H+ | cytosol | 2.3.1.1 | g.244935.CDS.1198 or g.244935.CDS.1402 | -
Acetylornithine deacetylase, reversible | N(2)-acetyl-L-ornithine + H2O <=> acetate + Ornithine | cytosol | - | g.244935.CDS.886 or g.244935.CDS.909 | -
ornithine carbamoyltransferase | Carbamoyl phosphate + Ornithine <=> L-citrulline + H+ + phosphate | cytosol | 2.1.3.3 | g.244935.CDS.1739 | -
Ornithine Decarboxylase | H+ + Ornithine => CO2 + Putrescine | cytosol | 4.1.1.17 | g.244935.CDS.1026 or g.244935.CDS.733 | -
Spermidine Synthase | S-Adenosylmethioninamine + Putrescine => 5-Methylthioadenosine + H+ + Spermidine | cytosol | 2.5.1.16 | g.244935.CDS.242 or g.244935.CDS.563 | -
N-acetyl-g-glutamyl-phosphate reductase | 2-acetamido-5-oxopentanoate + NADP+ + phosphate <=> N-acetyl-L-gamma-glutamyl phosphate(3-) + H+ + NADPH | cytosol | 1.2.1.38 | g.244935.CDS.1794 | -
L-Glutamate 5-Semialdehyde Dehydratase (Spontaneous) | L-Glutamate 5-semialdehyde => 1-Pyrroline-5-carboxylate + H2O + H+ | cytosol | - | unknown gene | -

Genes: g.244935.CDS.1198, g.244935.CDS.1402, g.244935.CDS.886, g.244935.CDS.909, g.244935.CDS.1794, g.244935.CDS.1739, g.244935.CDS.1026, g.244935.CDS.733, g.244935.CDS.242, g.244935.CDS.563

Subsystem: Urea cycle